I46 (AGStecher/OMM12-Resource): 1,2-propanediol biosynthesis from lactate (engineered)
Organism: [Clostridium] innocuum
5 reactions and 7 genes.

1. lactoyl-CoA:propanoate CoA-transferase (rxn01056_c0), EC 2.8.3.1
   Propionate + Lactoyl-CoA <-> H+ + L-Lactate + Propionyl-CoA  (cytosol)
   Genes: QQR24689_1 or QQR28445_1

2. Acetyl-CoA:propanoate CoA-transferase (rxn00677_c0), EC 2.8.3.1
   Acetyl-CoA + Propionate <-> Acetate + Propionyl-CoA  (cytosol)
   Genes: QQR24689_1 or QQR28445_1

3. rxn03798 (rxn03798_c0), EC 2.8.3.1
   Acetate + Lactoyl-CoA <-> H+ + L-Lactate + Acetyl-CoA  (cytosol)
   Genes: QQR24689_1 or QQR28445_1

4. Propane-1,2-diol:NAD+ 1-oxidoreductase (rxn01879_c0), EC 1.1.1.21, 1.1.1.139
   NADP + 1,2-Propanediol <-> H+ + NADPH + Lactaldehyde  (cytosol)
   Genes: QQR25932_1 or QQR27501_1 or QQR27619_1 or QQR27739_1 or QQR27803_1

5. Propane-1,2-diol:NAD+ 1-oxidoreductase (rxn15345_c0), EC 1.1.1.21, 1.1.1.139
   NADP + (2S)-propane-1,2-diol <-> H+ + NADPH + L-Lactaldehyde  (cytosol)
   Genes: QQR25932_1 or QQR27501_1 or QQR27619_1 or QQR27739_1 or QQR27803_1

Genes: QQR24689_1, QQR28445_1, QQR25932_1, QQR27501_1, QQR27619_1, QQR27739_1, QQR27803_1